De Novo Triacylglycerol Biosynthesis TG(22:0/i-12:0/a-21:0) (SMP0036494, PW037396)

Organism: Homo sapiens
Category: Metabolic

Description:
A triglyceride (TG, triacylglycerol, TAG, or triacylglyceride) is an ester derived from glycerol and three fatty acids. Triglycerides are the main constituents of body fat in humans and other animals, as well as vegetable fat. They are also present in the blood to enable the bidirectional transference of adipose fat and blood glucose from the liver, and are a major component of human skin oils. (Wikipedia) De novo biosynthesis of triglycerides is also known as the phosphatidic acid pathway, and it is mainly associated with the liver and adipose tissue. All membrane-localized enzymes are coloured dark green in the image. First, dihydroxyacetone phosphate (or glycerone phosphate) from glycolysis is used by the cytosolic enzyme glycerol-3-phosphate dehydrogenase [NAD(+)] to synthesize sn-glycerol 3-phosphate. Second, the mitochondrial outer membrane enzyme glycerol-3-phosphate acyltransferase esterifies an acyl-group to the sn-1 position of sn-glycerol 3-phosphate to form 1-acyl-sn-glycerol 3-phosphate (lysophosphatidic acid or LPA). The next three steps are localized to the endoplasmic reticulum membrane. The enzyme 1-acyl-sn-glycerol-3-phosphate acyltransferase converts LPA into phosphatidic acid (1,2-diacyl-sn-glycerol 3-phosphate) by esterifying an acyl-group to the sn-2 position of the glycerol backbone. Next, magnesium-dependent phosphatidate phosphatase catalyzes the conversion of phosphatidic acid into diacylglycerol. Last, the enzyme diacylglycerol O-acyltransferase synthesizes triacylglycerol from diacylglycerol and a fatty acyl-CoA.

Reactions:
1. NADH + Dihydroxyacetone phosphate + Hydrogen Ion => NAD + Glycerol 3-phosphate; enzyme: Glycerol-3-phosphate dehydrogenase [NAD(+)], cytoplasmic (GPD1)
2. Docosanoyl-CoA + Glycerol 3-phosphate => Coenzyme A + LPA(22:0/0:0); enzyme: Glycerol-3-phosphate acyltransferase 1, mitochondrial (GPAM)
3. Isododecanoyl-CoA + LPA(22:0/0:0) => Coenzyme A + PA(22:0/i-12:0); enzyme: 1-acyl-sn-glycerol-3-phosphate acyltransferase alpha (AGPAT1)
4. Water + PA(22:0/i-12:0) => DG(22:0/i-12:0/0:0) + Phosphate; enzyme: Phosphatidate phosphatase LPIN1 (LPIN1)
5. DG(22:0/i-12:0/0:0) + Anteisoheneicosanoyl-CoA => Coenzyme A + TG(22:0/i-12:0/a-21:0); enzyme: Diacylglycerol O-acyltransferase 1 (DGAT1)

Linked pathways:
Glycolysis via Dihydroxyacetone phosphate

Proteins:
Glycerol-3-phosphate acyltransferase 1, mitochondrial (GPAM, Q9HCL2); Glycerol-3-phosphate dehydrogenase [NAD(+)], cytoplasmic (GPD1, P21695); 1-acyl-sn-glycerol-3-phosphate acyltransferase alpha (AGPAT1, Q99943); Diacylglycerol O-acyltransferase 1 (DGAT1, O75907); Phosphatidate phosphatase LPIN1 (LPIN1, Q14693)

Metabolites:
Anteisoheneicosanoyl-CoA; Coenzyme A; DG(22:0/i-12:0/0:0); Dihydroxyacetone phosphate; Docosanoyl-CoA; Glycerol 3-phosphate; Hydrogen Ion; Isododecanoyl-CoA; LPA(22:0/0:0); NAD; NADH; PA(22:0/i-12:0); Phosphate; TG(22:0/i-12:0/a-21:0); Water

References:
PMID 18238778, PMID 21873652, PMID 16214399, PMID 8944226, PMID 24549054, PMID 7772607, PMID 14702039, PMID 17974005